One subsystem of B_producta (DriesClose/Validation-PaRMMoSaHN), a genome-scale metabolic model of an organism or community that the file does not name: 5 reactions and 4 genes.

1. dTTP:alpha-D-glucose-1-phosphate thymidylyltransferase, EC 2.7.7.24
   Glucose-1-phosphate + TTP <-> PPi + dTDPglucose  (cytosol)
   Genes: OCPOBL_05420

2. dTDPglucose 4,6-hydro-lyase, EC 4.2.1.46
   dTDPglucose -> H2O + dTDP-4-oxo-6-deoxy-D-glucose  (cytosol)
   Genes: OCPOBL_05405

3. dTDP-4-acetamido-4,6-dideoxy-D-glucose:2-oxoglutarate aminotransferase, EC 2.6.1.33
   H+ + 2-Oxoglutarate + CoA + dTDP-4-acetamido-4,6-dideoxy-D-glucose <-> L-Glutamate + Acetyl-CoA + dTDP-4-oxo-6-deoxy-D-glucose  (cytosol)
   Genes: OCPOBL_00940

4. dTDP-4-amino-4,6-dideoxy-D-glucose:2-oxoglutarate aminotransferase, EC 2.6.1.33
   2-Oxoglutarate + dTDP-4-amino-4,6-dideoxy-D-glucose <-> L-Glutamate + dTDP-4-oxo-6-deoxy-D-glucose  (cytosol)
   Genes: OCPOBL_00940

5. dTDP-4-amino-4,6-dideoxy-D-galactose:2-oxoglutarate aminotransferase, EC 2.6.1.59
   2-Oxoglutarate + dTDP-4-amino-4,6-dideoxy-D-galactose <-> L-Glutamate + dTDP-4-oxo-6-deoxy-D-glucose  (cytosol)
   Genes: OCPOBL_00940 or OCPOBL_01780

Genes: OCPOBL_05420, OCPOBL_05405, OCPOBL_00940, OCPOBL_01780

Subsystem: dTDP-D-desosamine biosynthesis